A KEGG organism pathway
Organism: Mesorhizobium sp. PAMC28654 (Prokaryotes > Bacteria > Alphaproteobacteria > Mesorhizobium)
Projected from a reference pathway through KEGG orthologs, so not all of it need apply to this organism.
Only part of this genome's gene assignments is listed here.

Genes:
* LGH82_01325: aromatic amino acid lyase [K01745; EC 4.3.1.3]

The pathway described above: Cornified envelope formation - Mesorhizobium sp. PAMC28654
KEGG pathway mesi04382
Class: Organismal Systems > Development and regeneration
